Starch and sucrose metabolism in an organism or community that the file does not name
Subsystem of BF_RA_Cellulose (itsamit/BovineGut), a genome-scale metabolic model of an organism or community that the file does not name. It holds 28 reactions and 51 genes.
The model file names no subsystems; reactions are grouped by the subsystem or pathway that their identifiers have in BiGG, VMH, KEGG or MetaCyc, so a group may be only a fragment of its pathway.

reaction | equation | compartment | EC | gene rule | PMID
rxn00695_c0ra: ATP alpha D glucose 1 phosphate adenylyltransferase | Glucose-1-phosphate + ATP <-> ADPglucose + PPi | c0ra | 2.7.7.27 | (fig|6666666.1104744.peg.270) and (fig|6666666.1104744.peg.269) | -
rxn03487_c0ra: 1,4-beta-D-Glucan glucohydrolase | Celloheptaose + H2O <-> Cellohexaose + D-Glucose | c0ra | 3.2.1.74 | fig|6666666.1104744.peg.2812 or fig|6666666.1104744.peg.1493 or fig|6666666.1104744.peg.939 | -
rxn08127_c0ra: Amylomaltase (maltotetraose) | Maltose + Maltotetraose <-> Maltopentaose + D-Glucose | c0ra | 2.4.1.25, 2.4.1.8, 3.2.1.20 | fig|6666666.1104744.peg.310 | -
rxn01051_c0ra: cellotriose glucohydrolase | Cellotriose + H2O <-> CELB + D-Glucose | c0ra | 3.2.1.74 | fig|6666666.1104744.peg.1493 or fig|6666666.1104744.peg.939 or fig|6666666.1104744.peg.2812 | -
rxn02696_c0ra: 1,4-beta-D-Glucan glucohydrolase | Cellopentaose + H2O <-> Cellotetraose + D-Glucose | c0ra | 3.2.1.74 | fig|6666666.1104744.peg.2812 or fig|6666666.1104744.peg.939 or fig|6666666.1104744.peg.1493 | -
rxn08128_c0ra: Amylomaltase (maltopentaose) | Maltose + Maltopentaose <-> Maltohexaose + D-Glucose | c0ra | 2.4.1.25, 2.4.1.8, 3.2.1.20 | fig|6666666.1104744.peg.310 | -
rxn08126_c0ra: Amylomaltase (maltotriose) | Maltose + Amylotriose <-> D-Glucose + Maltotetraose | c0ra | 2.4.1.25, 2.4.1.8, 3.2.1.20 | fig|6666666.1104744.peg.310 | -
rxn02695_c0ra: 1,4-beta-D-Glucan glucohydrolase | H2O + Cellotetraose <-> D-Glucose + Cellotriose | c0ra | 3.2.1.74 | fig|6666666.1104744.peg.2812 or fig|6666666.1104744.peg.939 or fig|6666666.1104744.peg.1493 | -
rxn06094_c0ra: Dextrin 6-alpha-D-glucanohydrolase | Starch + H2O <-> Amylose + D-Glucose | c0ra | 3.2.1.33 | fig|6666666.1104744.peg.3077 or fig|6666666.1104744.peg.2866 | -
rxn03488_c0ra: 1,4-beta-D-Glucan glucohydrolase | H2O + Cellohexaose <-> D-Glucose + Cellopentaose | c0ra | 3.2.1.74 | fig|6666666.1104744.peg.1493 or fig|6666666.1104744.peg.939 or fig|6666666.1104744.peg.2812 | -
rxn00020_c0ra: cellobiose glucohydrolase | H2O + CELB -> 2 beta-D-Glucose | c0ra | 3.2.1.21 | fig|6666666.1104744.peg.3054 or fig|6666666.1104744.peg.1956 or fig|6666666.1104744.peg.3147 | -
rxn00222_c0ra: cellobiose glucohydrolase | H2O + CELB -> 2 D-Glucose | c0ra | 3.2.1.21, 3.2.1.74 | fig|6666666.1104744.peg.3147 or fig|6666666.1104744.peg.1956 or fig|6666666.1104744.peg.3054 or fig|6666666.1104744.peg.1493 or fig|6666666.1104744.peg.939 or fig|6666666.1104744.peg.2812 | -
rxn01215_c0ra: 3 phospho D glyceroyl phosphate alpha D glucose 1 phosphate 6 phosphotransferase | H+ + Glucose-1-phosphate + 1,3-Bisphospho-D-glycerate <-> 3-Phosphoglycerate + alpha-D-glucose-1,6-biphosphate | c0ra | 2.7.1.106 | fig|6666666.1104744.peg.2678 or fig|6666666.1104744.peg.460 or fig|6666666.1104744.peg.1779 | -
rxn02760_c0ra: Sucrose 6-phosphate fructohydrolase | H2O + 6-Phosphosucrose <-> D-glucose-6-phosphate + D-Fructose | c0ra | 3.2.1.26 | fig|6666666.1104744.peg.703 | -
rxn00022_c0bf: maltose glucohydrolase | Maltose + H2O -> 2 D-Glucose | c0bf | 3.2.1.20 | fig|6666666.1032887.peg.1682 or fig|6666666.1032887.peg.2150 or fig|6666666.1032887.peg.1813 | -
rxn08127_c0bf: Amylomaltase (maltotetraose) | Maltotetraose + Maltose <-> Maltopentaose + D-Glucose | c0bf | 2.4.1.25, 2.4.1.8, 3.2.1.20 | fig|6666666.1032887.peg.3959 or fig|6666666.1032887.peg.3877 | -
rxn06403_c0bf: D-Glucoside glucohydrolase | D-Glucoside + H2O <-> ROH + D-Glucose | c0bf | 3.2.1.21 | fig|6666666.1032887.peg.3240 | -
rxn08128_c0bf: Amylomaltase (maltopentaose) | Maltose + Maltopentaose <-> Maltohexaose + D-Glucose | c0bf | 2.4.1.25, 2.4.1.8, 3.2.1.20 | fig|6666666.1032887.peg.3877 or fig|6666666.1032887.peg.3959 | -
rxn08126_c0bf: Amylomaltase (maltotriose) | Maltose + Amylotriose <-> D-Glucose + Maltotetraose | c0bf | 2.4.1.25, 2.4.1.8, 3.2.1.20 | fig|6666666.1032887.peg.3959 or fig|6666666.1032887.peg.3877 | -
rxn06094_c0bf: Dextrin 6-alpha-D-glucanohydrolase | Starch + H2O <-> Amylose + D-Glucose | c0bf | 3.2.1.33 | fig|6666666.1032887.peg.771 or fig|6666666.1032887.peg.3731 or fig|6666666.1032887.peg.3719 or fig|6666666.1032887.peg.3880 or fig|6666666.1032887.peg.770 | -
rxn01134_c0bf: Maltose alpha-D-glucosylmutase | Maltose <-> TRHL | c0bf | 5.4.99.16 | fig|6666666.1032887.peg.3033 | -
rxn00020_c0bf: cellobiose glucohydrolase | CELB + H2O -> 2 beta-D-Glucose | c0bf | 3.2.1.21 | fig|6666666.1032887.peg.1048 or fig|6666666.1032887.peg.3613 or fig|6666666.1032887.peg.2885 or fig|6666666.1032887.peg.1974 or fig|6666666.1032887.peg.675 or fig|6666666.1032887.peg.2996 or fig|6666666.1032887.peg.747 or fig|6666666.1032887.peg.798 or fig|6666666.1032887.peg.3611 or fig|6666666.1032887.peg.3612 or fig|6666666.1032887.peg.673 or fig|6666666.1032887.peg.3264 or fig|6666666.1032887.peg.674 or fig|6666666.1032887.peg.3240 | -
rxn01967_c0bf: beta-D-Glucose 1-phosphate 1,6-phosphomutase | beta-D-Glucose 1-phosphate <-> beta-D-Glucose 6-phosphate | c0bf | 5.4.2.6 | fig|6666666.1032887.peg.650 or fig|6666666.1032887.peg.650 | -
rxn00222_c0bf: cellobiose glucohydrolase | H2O + CELB -> 2 D-Glucose | c0bf | 3.2.1.21, 3.2.1.74 | fig|6666666.1032887.peg.1048 or fig|6666666.1032887.peg.2885 or fig|6666666.1032887.peg.3613 or fig|6666666.1032887.peg.1974 or fig|6666666.1032887.peg.675 or fig|6666666.1032887.peg.2996 or fig|6666666.1032887.peg.798 or fig|6666666.1032887.peg.747 or fig|6666666.1032887.peg.3612 or fig|6666666.1032887.peg.3611 or fig|6666666.1032887.peg.673 or fig|6666666.1032887.peg.3264 or fig|6666666.1032887.peg.674 or fig|6666666.1032887.peg.3240 | -
rxn00577_c0bf: sucrose phosphate alpha D glucosyltransferase | Phosphate + Sucrose <-> D-Fructose + Glucose-1-phosphate | c0bf | 2.4.1.7 | fig|6666666.1032887.peg.1906 | -
rxn00695_c0bf: ATP alpha D glucose 1 phosphate adenylyltransferase | Glucose-1-phosphate + ATP <-> ADPglucose + PPi | c0bf | 2.7.7.27 | (fig|6666666.1032887.peg.61) and (fig|6666666.1032887.peg.1408 or fig|6666666.1032887.peg.62 or fig|6666666.1032887.peg.1407) | -
rxn01215_c0bf: 3 phospho D glyceroyl phosphate alpha D glucose 1 phosphate 6 phosphotransferase | H+ + Glucose-1-phosphate + 1,3-Bisphospho-D-glycerate <-> 3-Phosphoglycerate + alpha-D-glucose-1,6-biphosphate | c0bf | 2.7.1.106 | fig|6666666.1032887.peg.1574 or fig|6666666.1032887.peg.3004 or fig|6666666.1032887.peg.3911 | -
rxn00702_c0bf: CTP alpha D glucose 1 phosphate cytidylyltransferase | CTP + Glucose-1-phosphate <-> CDP-glucose + PPi | c0bf | 2.7.7.33 | fig|6666666.1032887.peg.1853 or fig|6666666.1032887.peg.2915 | -